SRR9220588.asm1 (Gibbons-Lab/2021_microbiome_course_data), a genome-scale metabolic model of an organism or community that the file does not name: subsystems with one or two reactions
The model file names no subsystems; reactions are grouped by the subsystem or pathway that their identifiers have in BiGG, VMH, KEGG or MetaCyc, so a group may be only a fragment of its pathway.

1. 1,3-propanediol dehydrogenase
   H+ + L-Lactaldehyde + NADPH <=> 1,3-Propanediol + NADP+  (cytosol)
   Genes: k141_122_23
Subsystem: Alternate Carbon

1. 2-dehydropantoate formaldehyde-lyase (3-methyl-2-oxobutanoate-forming), EC 2.1.2.11, 4.1.2.12
   2-Dehydropantoate <=> 3-Methyl-2-oxobutanoate + Formaldehyde  (cytosol)
   Genes: k141_249_2
2. Pantoate---beta-alanine ligase, EC 6.3.2.1
   Beta-Alanine + ATP + (R)-Pantoate => AMP + H+ + (R)-Pantothenate + Diphosphate  (cytosol)
   Genes: k141_249_3
Subsystem: Pantothenate and CoA biosynthesis

1. 2 succinyl 6 hydroxy 2 4 cyclohexadiene 1 carboxylate synthase, EC 2.2.1.9, 2.5.1.64, 4.1.1.71, 4.1.3.-, 4.2.99.20
   2-Oxoglutarate + H+ + Isochorismate <=> 2-Succinyl-6-hydroxy-2,4-cyclohexadiene-1-carboxylate + CO2 + Pyruvate  (cytosol)
   Genes: k141_77_12
2. R05611
   All-trans-Heptaprenyl diphosphate + Isopentenyl diphosphate => All-trans-Octaprenyl diphosphate + Diphosphate  (cytosol)
   Genes: k141_49_36
Subsystem: Ubiquinone and other terpenoid-quinone biosynthesis

1. 3-Aminopropanoate 2-oxoglutarate aminotransferase
   2-Oxoglutarate + Beta-Alanine <=> L-Glutamate + Malonate semialdehyde  (cytosol)
   Genes: k141_261_53 or k141_45_5
Subsystem: Alanine, aspartate and glutamate metabolism

1. 3-oxoadipate CoA-transferase, EC 2.8.3.6
   3-Oxoadipate + Succinyl-CoA => 3-Oxoadipyl-CoA + Succinate  (cytosol)
   Genes: k141_128_31 and k141_128_32
Subsystem: Aromatic Compounds Degradation, B Ketoadipate pathway

1. 3-oxoadipyl-CoA thiolase, EC 2.3.1.16, 2.3.1.174
   CoA + 3-Oxoadipyl-CoA => Acetyl-CoA + Succinyl-CoA  (cytosol)
   Genes: k141_262_29 or k141_78_90
Subsystem: Benzoate degradation

1. 4-Aminobutyraldehyde:NAD+ oxidoreductase, EC 1.2.1.3
   4-Aminobutanal + H2O + NADP+ <=> 4-Aminobutanoate + 2 H+ + NADPH  (cytosol)
   Genes: k141_210_13
Subsystem: Urea cycle and metabolism of amino groups

1. 4 hydroxy benzyl alcohol dehydrogenase
   4-Hydroxy-benzyl alcohol + NAD+ <=> 4-Hydroxybenzaldehyde + H+ + NADH  (cytosol)
Subsystem: Cofactor and Prosthetic Group Biosynthesis, Thiamine Metabolism

1. Acetoacetyl CoA reductase, EC 1.1.1.36
   Acetoacetyl-CoA + H+ + NADPH <=> (R)-3-Hydroxybutyryl-CoA + NADP+  (cytosol)
   Genes: k141_207_4
Subsystem: PHB byosynthesis

1. Phosphoacetylglucosamine mutase, EC 5.4.2.3
   N-Acetyl-D-glucosamine 6-phosphate <=> N-Acetyl-D-glucosamine 1-phosphate  (cytosol)
   Genes: k141_49_47
Subsystem: Aminosugars metabolism

1. Acetolactate synthase (step 2)
   2-(alpha-Hydroxyethyl)thiamine diphosphate + Pyruvate => (S)-2-Acetolactate + Thiamine diphosphate  (cytosol)
   Genes: k141_249_23 or k141_273_33 or k141_273_34
Subsystem: Amino acid metabolism: Valine, Leucine and Isoleucine biosynthesis

1. Acetoin dehydrogenase
   R Acetoin + CoA + NAD+ => Acetaldehyde + Acetyl-CoA + H+ + NADH  (cytosol)
   Genes: k141_240_40 or k141_249_21
Subsystem: Alternate Carbon, Butanediol Metabolism

1. MNXR85327, EC 3.5.1.90
   Adenosyl cobinamide + H2O <=> Adenosyl-cobyric acid + 1-Aminopropan-2-ol  (cytosol)
Subsystem: Vitamins & Cofactor Biosynthesis

1. 4 amino 5 hydroxymethyl 2 methylpyrimidine synthetase
   5-amino-1-(5-phospho-D-ribosyl)imidazole + 2 H+ => 4-Amino-5-hydroxymethyl-2-methylpyrimidine + Glycolaldehyde + Phosphate  (cytosol)
   Genes: k141_126_15
2. Thiazole synthesis from xylulose
   L-Cysteine + 1-deoxy-D-xylulose + Oxidized ferredoxin + L-Tyrosine => 4-Hydroxy-benzyl alcohol + 4-Methyl-5-(2-hydroxyethyl)-thiazole + CO2 + Reduced ferredoxin + H2O + 2 H+ + Ammonium + Pyruvate  (cytosol)
   Genes: k141_126_11
Subsystem: Thiamine metabolism

1. 4 amino 5 hydroxymethyl 2 methylpyrimidine synthetase
   5-amino-1-(5-phospho-D-ribosyl)imidazole + H2O => 4-Amino-5-hydroxymethyl-2-methylpyrimidine + Glycolaldehyde + 0.5 O2 + Phosphate  (cytosol)
   Genes: k141_126_15
2. Biotin synthase, EC 2.8.1.6
   Dethiobiotin + 2 Sulfur => Biotin + Hydrogen sulfide  (cytosol)
   Genes: k141_275_27
Subsystem: Coenzymes and prosthetic groups

1. Phosphoribosylaminoimidazole carboxylase, EC 4.1.1.21
   5-amino-1-(5-phospho-D-ribosyl)imidazole + CO2 <=> 5-amino-1-(5-phospho-D-ribosyl)imidazole-4-carboxylate + H+  (cytosol)
   Genes: k141_55_10 or (k141_55_10 and k141_55_11)
Subsystem: IMP Biosynthesis

1. Branched-chain-amino-acid transaminase
   (S)-3-Methyl-2-oxopentanoate + L-Glutamate <=> 2-Oxoglutarate + L-Isoleucine  (cytosol)
   Genes: k141_78_6
2. D-alanine transaminase, EC 2.6.1.21
   2-Oxoglutarate + D-Alanine <=> D-Glutamate + Pyruvate  (cytosol)
   Genes: k141_52_80 or k141_78_6
Subsystem: Stickland Reaction

1. S-adenosylmethione:2-demthylmenaquinone methyltransferase (menaquinone 8)
   2-Demethylmenaquinone 8 + S-Adenosyl-L-methionine + H+ => S-Adenosyl-L-homocysteine + Menaquinol 8  (cytosol)
   Genes: k141_78_80
Subsystem: Ubiquinone Biosynthesis

1. Nalpha-(beta-alanyl)-L-histidine hydrolase IR
   L-Carnosine + H2O => Beta-Alanine + L-Histidine  (cytosol)
   Genes: k141_227_24
2. B alanine pyruvate aminotransferase, EC 2.6.1.18
   Beta-Alanine + Pyruvate <=> L-Alanine + Malonate semialdehyde  (cytosol)
   Genes: k141_275_26
Subsystem: beta-Alanine metabolism

1. ATP:pantetheine-4'-phosphate adenylyltransferase, EC 2.7.7.3
   ATP + H+ + Pantetheine 4'-phosphate => Dephospho-CoA + Diphosphate  (cytosol)
   Genes: k141_274_32
Subsystem: Cofactor and Prosthetic Group Biosynthesis, Pantothenate and CoA Biosynthesis

1. Arginase, EC 3.5.3.1
   L-Arginine + H2O => Ornithine + Urea  (cytosol)
   Genes: k141_14_12
Subsystem: Urea cycle/amino group metabolism

1. Arginine/ornithine antiporter
   L-Arginine [extracellular space] + Ornithine [cytosol] <=> L-Arginine [cytosol] + Ornithine [extracellular space]
   Genes: k141_103_7
Subsystem: ARG transport

1. DABA aminotransferase
   L-2,4-Diaminobutanoate + 2-Oxoglutarate + H+ <=> L-Aspartate 4-semialdehyde + L-Glutamate  (cytosol)
   Genes: k141_261_53
2. L aspartate semialdehyde dehydrogenase  NADP
   L-Aspartate 4-semialdehyde + H2O + NADP+ => L-Aspartate + 2 H+ + NADPH  (cytosol)
   Genes: k141_45_4
Subsystem: Alternate Carbon and Nitrogen source, Ectoine Metabolism

1. Catalase, EC 1.11.1.21, 1.11.1.6
   2 Hydrogen peroxide => 2 H2O + O2  (cytosol)
   Genes: k141_52_40 or k141_74_48
2. Superoxide dismutase, EC 1.15.1.1
   2 H+ + 2 Superoxide anion => Hydrogen peroxide + O2  (cytosol)
   Genes: k141_208_39 or k141_74_9
Subsystem: ROS Detoxification

1. CDAPPA HP, EC 3.6.1.26
   CDP-Diacylglycerol Hp specific + H2O => CMP + 2 H+ + Phosphatidic acid Hp specific  (cytosol)
   Genes: k141_74_20
2. DASYN HP, EC 2.7.7.41
   CTP + H+ + Phosphatidic acid Hp specific <=> CDP-Diacylglycerol Hp specific + Diphosphate  (cytosol)
   Genes: k141_31_41
Subsystem: Glycerolipid Synthesis

1. Choline dehydrogenase, EC 1.1.1.1
   Choline + NAD+ => Betaine aldehyde + H+ + NADH  (cytosol)
   Genes: k141_142_2 or k141_210_11
2. NH4OH dissociation
   H+ + Ammonium hydroxide <=> H2O + Ammonium  (cytosol)
Subsystem: Other Amino Acid Metabolism

1. Choline dehydrogenase  FAD dependent, EC 1.1.99.1
   Choline + FAD => Betaine aldehyde + FADH2  (cytosol)
   Genes: k141_156_168
Subsystem: Other function

1. MNXR26399
   Carbon monoxide + 2 Oxidized ferredoxin + H2O <=> CO2 + 2 Reduced ferredoxin + 2 H+  (cytosol)
   Genes: k141_220_5 and k141_220_7
Subsystem: Carbon metabolism

1. Cyanide sulfurtransferase, EC 2.8.1.1
   Hydrogen cyanide + Thiosulfate => H+ + Sulfite + Thiocyanate  (cytosol)
   Genes: k141_132_68 or k141_156_82 or k141_45_11 or k141_52_66
2. 3-Mercaptopyruvate:Cyanide Sulfurtransferase
   Mercaptopyruvate + Sulfite => Pyruvate + Thiosulfate  (cytosol)
   Genes: k141_52_66
Subsystem: Sulfite metabolism

1. DHORD3, EC 1.3.3.1
   (S)-Dihydroorotate + Menaquinone 6 => Menaquinol 6 + Orotate  (cytosol)
   Genes: k141_197_180
Subsystem: UTP/CTP de novo Synthesis

1. 2 5 diketo D gluconate reductase
   2,5-diketo-D-gluconate + H+ + NADPH => 2-Dehydro-D-gluconate + NADP+  (cytosol)
   Genes: k141_93_6
Subsystem: Alternate Carbon, Ascorbate and Aldarate Metabolism

1. Dihydrouracil dehydrogenase (NADP), EC 1.3.1.2
   5,6-dihydrouracil + NADP+ <=> H+ + NADPH + Uracil  (cytosol)
   Genes: k141_199_14 or (k141_199_14 and k141_49_10)
Subsystem: Pyrimidine catabolism

1. Enolase-phosphatase E1, EC 3.1.3.77
   2,3-diketo-5-methylthio-1-phosphopentane + H2O => 1,2-Dihydroxy-5-(methylthio)pent-1-en-3-one + Phosphate  (cytosol)
Subsystem: Methionine Salvage

1. Formate dehydrogenase, EC 1.2.1.2
   Formate + NAD+ => CO2 + NADH  (cytosol)
   Genes: k141_100_1 or k141_103_24 or k141_123_39 or k141_132_30 or k141_47_125 or k141_52_9 or (k141_100_1 and k141_219_7) or (k141_219_10 and k141_219_11 and k141_219_12 and k141_219_9)
Subsystem: Methane metabolism

1. Ferredoxin---NADP+ reductase, EC 1.18.1.2
   2 Reduced ferredoxin + H+ + NADP+ <=> 2 Oxidized ferredoxin + NADPH  (cytosol)
   Genes: k141_240_38 or (k141_197_178 and k141_240_38)
Subsystem: Photosynthesis

1. Farnesyltranstransferase, EC 2.5.1.29
   Farnesyl diphosphate + Isopentenyl diphosphate => Geranylgeranyl diphosphate + Diphosphate  (cytosol)
   Genes: k141_12_26 or k141_31_39 or k141_49_36
Subsystem: Cholesterol metabolism

1. D-glucarate transport via proton symport, reversible
   D-Glucarate [extracellular space] + H+ [extracellular space] => D-Glucarate [cytosol] + H+ [cytosol]
   Genes: k141_262_87
2. 4-aminobutyrate/glutamate antiport
   4-Aminobutanoate [cytosol] + L-Glutamate [extracellular space] <=> 4-Aminobutanoate [extracellular space] + L-Glutamate [cytosol]
   Genes: k141_28_2
Subsystem: Putative Transporters

1. Glucan hydrolysis by beta-1,4- and beta-1,3 glucosidase
   Beta-1,3/1,4-glucan (Barley, n=4, Glc beta1->3,4 Glc) + 3 H2O => 4 D-Glucose  (cytosol)
   Genes: k141_73_17
2. Glucan hydrolysis by beta-1,4- and beta-1,3 glucosidase
   Beta-1,3/1,4-glucan (Barley, n=6, Glc beta1->3,4 Glc) + 5 H2O => 6 D-Glucose  (cytosol)
   Genes: k141_73_17
Subsystem: Glucan Metabolism

1. Glyoxalase I; Ni-dependent, EC 4.4.1.5
   (R)-S-Lactoylglutathione <=> Reduced glutathione + Methylglyoxal  (cytosol)
   Genes: k141_208_44
Subsystem: Calvin cycle/Pentose phosphate pathway

1. Bidirectional [NiFe] Hydrogenase, EC 1.12.1.3, 1.12.1.5
   H+ + NADPH <=> Hydrogen + NADP+  (cytosol)
   Genes: k141_197_153 and k141_77_28
Subsystem: Hydrogen production

1. 3-hydroxyadipyl-CoA dehydrogenase
   (3S)-3-Hydroxyadipyl-CoA => Hydrogen + 3-Oxoadipyl-CoA  (cytosol)
   Genes: k141_64_5
Subsystem: Phenylacetyl-CoA pathway

1. Trans-hexaprenyltranstransferase, EC 2.5.1.-
   All trans Hexaprenyl diphosphate + Isopentenyl diphosphate => All-trans-Heptaprenyl diphosphate + Diphosphate  (cytosol)
   Genes: k141_49_36
Subsystem: Teichoic acid biosynthesis

1. 2-hydroxyhepta-2,4-diene-1,7-dioate isomerase
   2-Hydroxyhepta-2-4-dienedioate <=> 2-Oxohept-3-ene-1,7-dioate  (cytosol)
   Genes: k141_40_11
2. 2-oxo-hept-3-ene-1,7-dioate hydratase, EC 4.2.1.-
   2-Oxohept-3-ene-1,7-dioate + H2O => 2,4-Dihydroxyhept-2-enedioate  (cytosol)
   Genes: k141_237_9
Subsystem: Tyrosine metabolism

1. IBTOLt
   Isobutanol [cytosol] => Isobutanol [extracellular space]
2. Inorganic phosphate exchange, diffusion
   Phosphate [cytosol] => Phosphate [extracellular space]
   Genes: k141_122_2
Subsystem: Transport of unknown mechanism

1. Isocitrate dehydrogenase (NAD), EC 1.1.1.286, 1.1.1.41
   Isocitrate + NAD+ <=> 2-Oxoglutarate + CO2 + NADH  (cytosol)
   Genes: k141_197_5
Subsystem: Citrate cycle (TCA cycle)

1. B-ketoacyl synthetase (palmitate, n-C16:0), EC 2.3.1.41, 2.3.1.85
   Acetyl-CoA + 20 H+ + 7 Malonyl CoA + 14 NADPH => 7 CO2 + 8 CoA + 6 H2O + Hexadecanoate (n-C16:0) + 14 NADP+  (cytosol)
   Genes: k141_15_22 or (k141_197_49 and k141_197_53) or (k141_197_49 and k141_197_51 and k141_197_52 and k141_261_35) or (k141_197_49 and k141_197_51 and k141_197_52 and k141_197_53 and k141_208_78 and k141_31_46)
Subsystem: Fatty acid elongation

1. Laminaribiase
   H2O + Laminaribiose => 2 D-Glucose  (cytosol)
   Genes: k141_73_17
Subsystem: Laminarine Metabolism

1. 2-C-methyl-D-erythritol 4-phosphate cytidylyltransferase
   2-C-methyl-D-erythritol 4-phosphate + CTP + H+ => 4-(cytidine 5'-diphospho)-2-C-methyl-D-erythritol + Diphosphate  (cytosol)
   Genes: k141_45_93
Subsystem: Cofactor and Prosthetic Group Biosynthesis, Terpenoid backbone biosynthesis

1. Myo Inositol 1 phosphate synthase, EC 5.5.1.4
   D-Glucose 6-phosphate => 1D-myo-Inositol 1-phosphate  (cytosol)
   Genes: k141_148_3
Subsystem: Inositol phosphate metabolism

1. Methylmalonate-semialdehyde dehydrogenase (propanol), EC 1.2.1.87
   CoA + NAD+ + Propanal => H+ + NADH + Propanoyl-CoA  (cytosol)
   Genes: k141_237_10 or k141_263_43
Subsystem: 1 2 Propanediol Catabolism

1. Methylmalonate-semialdehyde dehydrogenase (malonic semialdehyde), EC 1.2.1.18, 1.2.1.27
   CoA + Malonate semialdehyde + NAD+ => Acetyl-CoA + CO2 + NADH  (cytosol)
   Genes: k141_263_43
Subsystem: Inositol Metabolism

1. Mannitol dehydrogenase (fructose), EC 1.1.1.11, 1.1.1.67
   D-Mannitol + NAD+ => D-Fructose + H+ + NADH  (cytosol)
   Genes: k141_119_54
2. Mannitol dehydrogenase, EC 1.1.1.255
   D-Mannitol + NAD+ <=> H+ + D-Mannose + NADH  (cytosol)
   Genes: k141_119_54
Subsystem: Mannitol Metabolism

1. 5, 10 methylenetetrahydrofolate reductase NADPH, EC 1.5.1.20
   2 H+ + 5,10-Methylenetetrahydrofolate + NADPH => 5-Methyltetrahydrofolate + NADP+  (cytosol)
   Genes: k141_87_10
Subsystem: Cofactor biosynthesis: Folate biosynthesis

1. NAR_syn_2
   Reduced ferredoxin + 2 H+ + Nitrate => Oxidized ferredoxin + H2O + Nitrite  (cytosol)
   Genes: k141_103_24
2. NTRARz
   Nitrate + Reduced thioredoxin => H2O + Nitrite + Oxidized thioredoxin  (cytosol)
   Genes: k141_165_22
Subsystem: Nitrite metabolism

1. Ammomnium proton dissociation
   H+ + Ammonia <=> Ammonium  (cytosol)
   Genes: none (spontaneous)
Subsystem: Other

1. Nitrate transport, extracellular
   Nitrate [extracellular space] <=> Nitrate [cytosol]
   Genes: k141_128_42 or k141_128_61
Subsystem: NO3 transport

1. Nucleoside-triphosphatase (ATP), EC 3.6.1.15, 3.6.1.3, 3.6.1.5, 3.6.1.8, 3.6.3.1, 3.6.3.10, 3.6.3.11, 3.6.3.12, 3.6.3.14, 3.6.3.15, 3.6.3.16, 3.6.3.17, 3.6.3.18, 3.6.3.19, 3.6.3.2, 3.6.3.20, 3.6.3.21, 3.6.3.22, 3.6.3.23, 3.6.3.24, 3.6.3.25, 3.6.3.26, 3.6.3.27, 3.6.3.28, 3.6.3.29, 3.6.3.3, 3.6.3.30, 3.6.3.31, 3.6.3.32, 3.6.3.33, 3.6.3.34, 3.6.3.35, 3.6.3.36, 3.6.3.37, 3.6.3.38, 3.6.3.39, 3.6.3.4, 3.6.3.40, 3.6.3.41, 3.6.3.42, 3.6.3.43, 3.6.3.44, 3.6.3.46, 3.6.3.47, 3.6.3.48, 3.6.3.49, 3.6.3.5, 3.6.3.50, 3.6.3.51, 3.6.3.52, 3.6.3.53, 3.6.3.54, 3.6.3.6, 3.6.3.7, 3.6.3.8, 3.6.3.9, 3.6.4.1, 3.6.4.10, 3.6.4.11, 3.6.4.12, 3.6.4.13, 3.6.4.2, 3.6.4.3, 3.6.4.4, 3.6.4.5, 3.6.4.6, 3.6.4.7, 3.6.4.8, 3.6.4.9
   ATP + H2O => ADP + H+ + Phosphate  (cytosol)
   Genes: k141_273_101 or k141_47_40
2. ATP maintenance requirement, EC 3.6.1.15, 3.6.1.3, 3.6.1.5
   ATP + H2O => ADP + H+ + Phosphate  (cytosol)
Subsystem: Biomass and maintenance functions

1. ODH2E
   2 Oxoadipate + CoA + NAD+ => CO2 + Glutaryl-CoA mitochondria + NADH  (cytosol)
   Genes: k141_35_29
2. Tryptophan transaminase, EC 2.6.1.27
   2-Oxoglutarate + L-Tryptophan <=> L-Glutamate + Indolepyruvate  (cytosol)
   Genes: k141_150_4 or k141_165_27 or k141_62_19 or k141_77_35
Subsystem: Tryptophan metabolism

1. PC2DHG
   Dihydrosirohydrochlorin + NADP+ => H+ + NADPH + Sirohydrochlorin  (cytosol)
   Genes: k141_156_31
Subsystem: Porphyrin and chlorophyll metabolism

1. Pyruvate dehydrogenase (lipoamide), EC 1.2.4.1
   H+ + Lipoamide + Pyruvate => S-Acetyldihydrolipoamide + CO2  (cytosol)
   Genes: k141_249_23 or (k141_249_23 and k141_35_28) or (k141_204_3 and k141_249_23 and k141_35_28)
2. Pyruvate dehydrogenase (dihydrolipoamide) reversible, EC 2.3.1.12, 2.3.1.168
   S-Acetyldihydrolipoamide + CoA <=> Acetyl-CoA + Dihydrolipoamide  (cytosol)
   Genes: k141_249_22 or k141_35_28
Subsystem: Gluconeogenesis

1. Phenethylamine oxidase, EC 1.4.3.21, 1.4.3.22, 1.4.3.4, 1.4.3.6
   H2O + O2 + Phenethylamine => Hydrogen peroxide + Ammonium + Phenylacetaldehyde  (cytosol)
2. D Amino acid dehydrogenase  phe D
   FAD + H2O + D-phenylalanine + 2 H+ => FADH2 + Ammonium + Phenylpyruvate  (cytosol)
   Genes: k141_40_21
Subsystem: Phenylalanine metabolism

1. Phenethylamine pqq  oxidoreductase  deaminating
   H2O + Phenethylamine + Pyrroloquinoline-quinone => Ammonium + Phenylacetaldehyde + Reduced pyrroloquinoline-quinone  (periplasm)
Subsystem: Aromatic Compounds Degradation, Phenylacetyl CoA Catabolom

1. Phosphoenolpyruvate carboxylase
   Bicarbonate + Phosphoenolpyruvate => Oxaloacetate + Phosphate  (cytosol)
   Genes: k141_74_61
Subsystem: Pyruvate metabolism/TCA Reactions

1. L Phenylalanine tetrahydrobiopterinoxygen oxidoreductase  Tetrahydromonapterin
   O2 + L-Phenylalanine + Tetrahydromonapterin => Dihydromonapterin + H2O + L-Tyrosine  (cytosol)
Subsystem: Aromatic Compounds Degradation, Homogentisate pathway

1. PHNO
   H2O + NAD+ + Phosphonate <=> 3 H+ + NADH + Phosphate  (cytosol)
   Genes: k141_47_101 or k141_47_102
Subsystem: Phosphonate and phosphate metabolism

1. 4'-Phosphopantothenate:L-cysteine ligase, EC 6.3.2.5
   D-4'-Phosphopantothenate + ATP + L-Cysteine => N-((R)-4-Phosphopantothenoyl)-L-cysteine + AMP + H+ + Diphosphate  (cytosol)
   Genes: k141_274_27
Subsystem: CoA Biosynthesis

1. Prolyl 4-hydroxylase, EC 1.14.11.2
   2-Oxoglutarate + O2 + L-Proline => Trans 4 Hydroxy L proline + CO2 + Succinate  (cytosol)
Subsystem: Amino acid metabolism: Proline and Arginine metabolism

1. Pseudouridylate synthase
   Alpha-D-Ribose 5-phosphate + Uracil => H2O + Pseudouridine 5 phosphate  (cytosol)
   Genes: k141_13_2 or k141_197_58
Subsystem: Translation

1. Pyridoxine:NADP+ 4-oxidoreductase, EC 1.1.1.65
   H+ + NADPH + Pyridoxal => NADP+ + Pyridoxine  (cytosol)
   Genes: k141_12_28 or k141_52_79
Subsystem: Vitamin B6 metabolism

1. Raffinose hydrolyzing enzyme, EC 3.2.1.26
   H2O + Raffinose => D-Fructose + Melibiose  (cytosol)
Subsystem: Raffinose Metabolism

1. Salicylate synthase, EC 4.2.99.21
   Isochorismate => Pyruvate + Salicylate  (cytosol)
   Genes: k141_15_29
Subsystem: siderophore biosynthesis

1. Superoxide dismutase, EC 1.15.1.1
   2 H+ + 2 Superoxide anion => Hydrogen peroxide + O2  (periplasm)
   Genes: k141_208_49
Subsystem: superoxide radicals degradation

1. Succinate:fumarate antiporter
   Fumarate [extracellular space] + Succinate [cytosol] <=> Fumarate [cytosol] + Succinate [extracellular space]
   Genes: k141_47_63
Subsystem: FUM transport

1. Ferredoxin-sulfite reductase, EC 1.8.7.1
   6 Reduced ferredoxin + 8 H+ + Sulfite => 6 Oxidized ferredoxin + 3 H2O + Hydrogen sulfide  (cytosol)
   Genes: k141_45_110
Subsystem: Sulfur Cysteine and methionine metabolism

1. UDP-N-acetyl-D-glucosamine 2-epimerase (Hydrolysis), EC 3.2.1.183, 5.1.3.14, 5.1.3.7
   H2O + UDP-N-acetyl-D-glucosamine <=> N-Acetyl-D-mannosamine + H+ + UDP  (cytosol)
   Genes: k141_155_51 or k141_155_56 or k141_78_21
2. UDP-N-acetylglucosamine 4-epimerase, EC 5.1.3.2, 5.1.3.7
   UDP-N-acetyl-D-glucosamine <=> UDP-N-acetyl-D-galactosamine  (cytosol)
   Genes: k141_155_51 or k141_275_10
Subsystem: Aminosugar metabolism

1. Urease, EC 3.5.1.5
   H2O + 2 H+ + Urea => CO2 + 2 Ammonium  (cytosol)
   Genes: k141_45_67
Subsystem: UREA CYCLE